Tryptophan metabolism in Mycobacterium abscessus 6G 0125 R
Subsystem of AGORA2 Mycobacterium abscessus 6G 0125 R, a genome-scale metabolic model of Mycobacterium abscessus 6G 0125 R, version 2.01. It holds 10 reactions and 26 genes.
Reactions are grouped by the subsystem they have in other AGORA2 strains.

1. Acetyl Coenzyme A C-Acetyltransferase (ACACT1r), EC 2.3.1.9
   2 Acetyl-CoA <-> Acetoacetyl-CoA + CoA  (cytoplasm)
   Genes: HJ83_RS00855 or HJ83_RS00130 or HJ83_RS02040 or HJ83_RS00605 or HJ83_RS23420 or HJ83_RS12385 or HJ83_RS20205 or HJ83_RS00915 or HJ83_RS22075 or HJ83_RS03195 or HJ83_RS14885 or HJ83_RS07480 or HJ83_RS10565 or HJ83_RS00130 or HJ83_RS02040 or HJ83_RS12385 or HJ83_RS00605 or HJ83_RS23420 or HJ83_RS22075 or HJ83_RS19325 or HJ83_RS07480

2. anthranilate synthase (ANS), EC 4.1.3.27
   chorismate + L-glutamine -> anthranilate + L-glutamate + H+ + Pyruvate  (cytoplasm)
   Genes: 1001740.3.1706_1.peg or 1001740.3.4101_2.peg

3. anthranilate phosphoribosyltransferase (ANPRT), EC 2.4.2.18
   anthranilate + 5-Phospho-alpha-D-ribose 1-diphosphate -> Diphosphate + N-(5-Phospho-D-ribosyl)anthranilate  (cytoplasm)
   Genes: 1001740.3.1023_5.peg

4. phosphoribosylanthranilate isomerase (PRAI), EC 5.3.1.24
   N-(5-Phospho-D-ribosyl)anthranilate <-> 1-(2-Carboxyphenylamino)-1-deoxy-D-ribulose 5-phosphate  (cytoplasm)
   Genes: 1001740.3.1726_7.peg

5. indole-3-glycerol-phosphate synthase (IGPS), EC 4.1.1.48
   1-(2-Carboxyphenylamino)-1-deoxy-D-ribulose 5-phosphate + H+ -> C-(3-Indolyl)-glycerol 3-phosphate + CO2 + H2O  (cytoplasm)
   Genes: 1001740.3.1704_9.peg

6. tryptophan synthase (indoleglycerol phosphate) (TRPS1), EC 4.2.1.20
   C-(3-Indolyl)-glycerol 3-phosphate + L-serine -> Glyceraldehyde 3-phosphate + H2O + L-tryptophan  (cytoplasm)
   Genes: 1001740.3.1702_10.peg or 1001740.3.1703_11.peg

7. (1S,2R)-1-C-(indol-3-yl)glycerol 3-phosphate (TRPS3r), EC 4.2.1.20
   C-(3-Indolyl)-glycerol 3-phosphate <-> Glyceraldehyde 3-phosphate + Indole  (cytoplasm)
   Genes: HJ83_RS16445 and HJ83_RS16440

8. tryptophan synthase (indole) (TRPS2), EC 4.2.1.122, 4.2.1.20
   Indole + L-serine -> H2O + L-tryptophan  (cytoplasm)
   Genes: HJ83_RS16440 and HJ83_RS16445

9. anthranilate synthase 2 (ANS2), EC 4.1.3.27
   chorismate + Ammonium -> anthranilate + H2O + H+ + Pyruvate  (cytoplasm)
   Genes: HJ83_RS16425 and HJ83_RS04855

10. N-Formyl-L-Kynurenine Amidohydrolase (FKYNH), EC 3.5.1.9
   N-formyl-L-kynurenine + H2O -> L-kynurenine + Formate + H+  (cytoplasm)
   Genes: HJ83_RS07245

Genes: HJ83_RS00855, HJ83_RS00130, HJ83_RS02040, HJ83_RS00605, HJ83_RS23420, HJ83_RS12385, HJ83_RS20205, HJ83_RS00915, HJ83_RS22075, HJ83_RS03195, HJ83_RS14885, HJ83_RS07480, HJ83_RS10565, HJ83_RS19325, 1001740.3.1023_5.peg, 1001740.3.1706_1.peg, 1001740.3.4101_2.peg, HJ83_RS16425, HJ83_RS04855, HJ83_RS07245, 1001740.3.1704_9.peg, 1001740.3.1726_7.peg, 1001740.3.1702_10.peg, 1001740.3.1703_11.peg, HJ83_RS16440, HJ83_RS16445